One subsystem of iEC1364_W_p_coumarate (ivanmm25/FLYCOP_tools), a genome-scale metabolic model of an organism or community that the file does not name: 11 reactions and 14 genes.
The model file names no subsystems; reactions are grouped by the subsystem or pathway that their identifiers have in BiGG, VMH, KEGG or MetaCyc, so a group may be only a fragment of its pathway.

- Phenylacetic acid [extracellular space] ⇌ Phenylacetic acid [periplasm]. Phenylacetic acid transport via outer membrane porin, encoded by ECW_m0355 or ECW_m1039 or ECW_m1509 or ECW_m2416.
- H2O + 2 Hydroxyphenylacetyl CoA → CoA + 2-Hydroxyphenylacetate in the cytosol. Phenylacetyl CoA thioesterase, encoded by ECW_m1530.
- O2 + Hydrogen + Phenylacetyl-CoA → 2 3 Dihydroxy 2 3 dihydrophenylacetyl CoA in the cytosol. Phenylacetyl CoA oxygenase/reductase, encoded by (ECW_m1522 and ECW_m1523 and ECW_m1524 and ECW_m1525 and ECW_m1526) or (ECW_m1522 and ECW_m1523 and ECW_m1524 and ECW_m1525).
- H2O + 3 Hydroxyphenylacetyl CoA → CoA + 3 Hydroxyphenylacetic acid in the cytosol. Phenylacetyl CoA thioesterase (EC 3.1.2, 3.1.2.20, 3.1.2.23), encoded by ECW_m1530.
- NADH + H+ + O2 + 3 Hydroxyphenylacetic acid → H2O + NAD+ + 3-4-Dihydroxyphenylacetate in the cytosol. HPA monooxygenase (EC 1.14.13.3, 1.14.14.9), encoded by ECW_m4704 and ECW_m4705.
- H2O + 3 4 Dihydroxyphenylacetyl CoA → CoA + 3,4-Dihydroxyphenylacetaldehyde in the cytosol. Phenylacetyl CoA thioesterase, encoded by ECW_m1530.
- H2O + NAD+ + 3,4-Dihydroxyphenylacetaldehyde → NADH + 2 H+ + 3-4-Dihydroxyphenylacetate in the cytosol. Aldehyde dehydrogenase  3 4 dihydroxyphenylacetaldehyde  NAD (EC 1.2.1.29, 1.2.1.3, 1.2.1.5), encoded by ECW_m1519.
- H2O + 3 5 Dihydroxyphenylacetyl CoA → CoA + 3 5 Dihydroxyphenylacetic acid in the cytosol. Phenylacetyl CoA thioesterase, encoded by ECW_m1530.
- H2O + Phenylacetyl-CoA → CoA + Phenylacetic acid in the cytosol. Phenylacetyl CoA thioesterase (EC 3.1.2, 3.1.2.-, 3.1.2.20), encoded by ECW_m1530.
- H2O + O2 + 3 Nitrotyramine → Hydrogen peroxide + Ammonium + 4 Hydroxy 3 Nitro Phenylacetaldehyde in the periplasm. 3 Nitrotyramine oxygen oxidoreductase deaminating  flavin containing   periplasm, encoded by ECW_m1520.
- H2O + NAD+ + 4 Hydroxy 3 Nitro Phenylacetaldehyde → NADH + 2 H+ + 4 Hydroxy 3 Nitro Phenylacetic acid in the cytosol. Aldehyde dehydrogenase  4 hydroxy 3 nitrophenylacetaldehyde  NAD, encoded by ECW_m1519.

Genes: ECW_m4704, ECW_m4705, ECW_m0355, ECW_m1039, ECW_m1509, ECW_m2416, ECW_m1530, ECW_m1522, ECW_m1523, ECW_m1524, ECW_m1525, ECW_m1526, ECW_m1520, ECW_m1519

Subsystem: Aromatic Acid Breakdown